Cholesterol metabolism in Vibrio campbellii HY01
Subsystem of AGORA2 Vibrio campbellii HY01, a genome-scale metabolic model of Vibrio campbellii HY01, version 2.01. It holds 4 reactions and 3 genes.

1. Dimethylallyltranstransferase (DMATT), EC 2.5.1.1
   Dimethylallyl diphosphate + Isopentenyl diphosphate -> Geranyl diphosphate + Diphosphate  (cytosol)
   Genes: unknown gene and Vibrio_campbellii_HY01__.RAST.CDS.1959 and unknown gene and Vibrio_campbellii_HY01__.RAST.CDS.3547
   Rhea 22411; KEGG R01658; MetaNetX MNXR97512

2. Geranyltranstransferase (GRTT), EC 2.5.1.10
   Geranyl diphosphate + Isopentenyl diphosphate -> Farnesyl diphosphate + Diphosphate  (cytosol)
   Genes: unknown gene and Vibrio_campbellii_HY01__.RAST.CDS.1959 and unknown gene and Vibrio_campbellii_HY01__.RAST.CDS.3547
   Rhea 19364; KEGG R02003; MetaNetX MNXR99634

3. Farnesyltranstransferase (FRTT), EC 2.5.1.29
   Farnesyl diphosphate + Isopentenyl diphosphate -> 2-trans,6-trans,10-trans-geranylgeranyl diphosphate(3-) + Diphosphate  (cytosol)
   Genes: Vibrio_campbellii_HY01__.RAST.CDS.1959
   MetaNetX MNXR55435

4. Farnesyltranstransferase (Trans, Trans, Cis-Geranylgeranyl Diphosphate-Generating) (FT), EC 2.5.1.-
   Farnesyl diphosphate + Isopentenyl diphosphate -> Diphosphate + trans,trans,cis-Geranylgeranyl diphosphate  (cytosol)
   Genes: Vibrio_campbellii_HY01__.RAST.CDS.2163
   MetaNetX MNXR99666

Genes: Vibrio_campbellii_HY01__.RAST.CDS.1959, Vibrio_campbellii_HY01__.RAST.CDS.3547, Vibrio_campbellii_HY01__.RAST.CDS.2163